De Novo Triacylglycerol Biosynthesis TG(22:1(13Z)/18:1(9Z)/20:5(5Z,8Z,11Z,14Z,17Z)) (SMP0023550, PW024425)

Organism: Homo sapiens
Category: Metabolite Pathway / Metabolic

Description:
A triglyceride (TG, triacylglycerol, TAG, or triacylglyceride) is an ester derived from glycerol and three fatty acids. Triglycerides are the main constituents of body fat in humans and other animals, as well as vegetable fat. They are also present in the blood to enable the bidirectional transference of adipose fat and blood glucose from the liver, and are a major component of human skin oils. (Wikipedia) De novo biosynthesis of triglycerides is also known as the phosphatidic acid pathway, and it is mainly associated with the liver and adipose tissue. All membrane-localized enzymes are coloured dark green in the image. First, dihydroxyacetone phosphate (or glycerone phosphate) from glycolysis is used by the cytosolic enzyme glycerol-3-phosphate dehydrogenase [NAD(+)] to synthesize sn-glycerol 3-phosphate. Second, the mitochondrial outer membrane enzyme glycerol-3-phosphate acyltransferase esterifies an acyl-group to the sn-1 position of sn-glycerol 3-phosphate to form 1-acyl-sn-glycerol 3-phosphate (lysophosphatidic acid or LPA). The next three steps are localized to the endoplasmic reticulum membrane. The enzyme 1-acyl-sn-glycerol-3-phosphate acyltransferase converts LPA into phosphatidic acid (1,2-diacyl-sn-glycerol 3-phosphate) by esterifying an acyl-group to the sn-2 position of the glycerol backbone. Next, magnesium-dependent phosphatidate phosphatase catalyzes the conversion of phosphatidic acid into diacylglycerol. Last, the enzyme diacylglycerol O-acyltransferase synthesizes triacylglycerol from diacylglycerol and a fatty acyl-CoA.

Steps:
1. NADH + Dihydroxyacetone phosphate + Hydrogen Ion => NAD + Glycerol 3-phosphate; catalyst: Glycerol-3-phosphate dehydrogenase [NAD(+)], cytoplasmic (GPD1)
2. Glycerol 3-phosphate + Erucoyl-CoA => Coenzyme A + LPA(22:1(13Z)/0:0); catalyst: Glycerol-3-phosphate acyltransferase 1, mitochondrial (GPAM)
3. LPA(22:1(13Z)/0:0) + Oleoyl-CoA => Coenzyme A + PA(22:1(13Z)/18:1(9Z)); catalyst: 1-acyl-sn-glycerol-3-phosphate acyltransferase alpha (AGPAT1)
4. Water + PA(22:1(13Z)/18:1(9Z)) => DG(22:1(13Z)/18:1(9Z)/0:0) + Phosphate; catalyst: Phosphatidate phosphatase LPIN1 (LPIN1)
5. DG(22:1(13Z)/18:1(9Z)/0:0) + Eicosapentaenoyl-CoA => Coenzyme A + TG(22:1(13Z)/18:1(9Z)/20:5(5Z,8Z,11Z,14Z,17Z)); catalyst: Diacylglycerol O-acyltransferase 1 (DGAT1)

Linked pathways:
Glycolysis via Dihydroxyacetone phosphate

Proteins:
Glycerol-3-phosphate acyltransferase 1, mitochondrial (GPAM, Q9HCL2); Glycerol-3-phosphate dehydrogenase [NAD(+)], cytoplasmic (GPD1, P21695); 1-acyl-sn-glycerol-3-phosphate acyltransferase alpha (AGPAT1, Q99943); Diacylglycerol O-acyltransferase 1 (DGAT1, O75907); Phosphatidate phosphatase LPIN1 (LPIN1, Q14693)

Metabolites:
Coenzyme A; DG(22:1(13Z)/18:1(9Z)/0:0); Dihydroxyacetone phosphate; Eicosapentaenoyl-CoA; Erucoyl-CoA; Glycerol 3-phosphate; Hydrogen Ion; LPA(22:1(13Z)/0:0); NAD; NADH; Oleoyl-CoA; PA(22:1(13Z)/18:1(9Z)); Phosphate; TG(22:1(13Z)/18:1(9Z)/20:5(5Z,8Z,11Z,14Z,17Z)); Water

References:
PMID 18238778, PMID 21873652, PMID 16214399, PMID 8944226, PMID 24549054, PMID 7772607, PMID 14702039, PMID 17974005